One subsystem of 1265.0 (lanl/friendlyNets), a genome-scale metabolic model of Ruminococcus flavefaciens: 3 reactions.
The model file names no subsystems; reactions are grouped by the subsystem or pathway that their identifiers have in BiGG, VMH, KEGG or MetaCyc, so a group may be only a fragment of its pathway.

1. RXN-8629, EC 1.8.1.4
   DIHYDROLIPOYL-GCVH + NAD -> PROTEIN-LIPOYLLYSINE + NADH + H+  (cytosol)

2. glycine:H-protein-lipoyllysine oxidoreductase (decarboxylating, acceptor-amino-methylating), EC 1.4.4.2
   Glycine + H+ + PROTEIN-LIPOYLLYSINE -> CO2 + AMINOMETHYLDIHYDROLIPOYL-GCVH  (cytosol)

3. [protein]-8-S-aminomethyldihydrolipoyllysine:tetrahydrofolate aminomethyltransferase (ammonia-forming), EC 2.1.2.10
   AMINOMETHYLDIHYDROLIPOYL-GCVH + Tetrahydrofolate -> NH3 + 5-10-Methylenetetrahydrofolate + DIHYDROLIPOYL-GCVH  (cytosol)

Subsystem: glycine biosynthesis II